One subsystem of 291645.0 (lanl/friendlyNets), a genome-scale metabolic model of Bacteroides nordii: 9 reactions and 13 genes.
The model file names no subsystems; reactions are grouped by the subsystem or pathway that their identifiers have in BiGG, VMH, KEGG or MetaCyc, so a group may be only a fragment of its pathway.

- ATP + Pyruvate + H2CO3 -> ADP + Phosphate + Oxaloacetate + H+ in the cytosol. Pyruvate:carbon-dioxide ligase (ADP-forming) (EC 6.4.1.1), encoded by WP_195350955.1.
- L-Malate + NAD <-> NADH + Oxaloacetate + H+ in the cytosol. (S)-malate:NAD+ oxidoreductase (EC 1.1.1.299, 1.1.1.37), encoded by WP_221650542.1 or WP_002559089.1.
- H2O + Acetyl-CoA + Oxaloacetate -> CoA + H+ + Citrate in the cytosol. acetyl-CoA:oxaloacetate C-acetyltransferase (thioester-hydrolysing) (EC 2.3.3.1, 2.3.3.16, 2.3.3.3), encoded by WP_234130763.1.
- Citrate <-> H2O + cis-Aconitate in the cytosol. citrate hydro-lyase (cis-aconitate-forming) (EC 4.2.1.3, 4.2.1.4), encoded by WP_234130762.1.
- Isocitrate <-> cis-Aconitate + H2O in the cytosol. isocitrate hydro-lyase (cis-aconitate-forming) (EC 4.2.1.3), encoded by WP_234130762.1.
- L-Malate <-> H2O + Fumarate in the cytosol. (S)-malate hydro-lyase (fumarate-forming) (EC 4.2.1.2), encoded by K8P02_RS00095 [WP_002559218.1].
- Isocitrate + NADP <-> NADPH + H+ + Oxalosuccinate in the cytosol. Isocitrate:NADP+ oxidoreductase (decarboxylating) (EC 1.1.1.42), encoded by WP_002559448.1.
- Oxalosuccinate + H+ -> 2-Oxoglutarate + CO2 in the cytosol. oxalosuccinate carboxy-lyase (2-oxoglutarate-forming) (EC 1.1.1.42, 4.1.1.-), encoded by WP_002559448.1.
- CoA + 2-Oxoglutarate + 2 Oxidizedferredoxin -> CO2 + H+ + Succinyl-CoA + 2 Reducedferredoxin in the cytosol. 2-oxoglutarate:ferredoxin oxidoreductase (decarboxylating) (EC 1.2.7.3), encoded by K8P02_RS04755 [WP_002561682.1] or WP_122202064.1 or WP_044166816.1 or K8P02_RS04760 [WP_007484986.1] or WP_044166816.1 or K8P02_RS04750 [WP_002561683.1] or K8P02_RS04765 [WP_002561679.1].

Subsystem: Citrate cycle (TCA cycle)